# De Novo Triacylglycerol Biosynthesis TG(i-21:0/i-16:0/19:0) (SMP0148557)

Organism: Mus musculus
Category: Metabolite Pathway / Metabolic

## Description
A triglyceride (TG, triacylglycerol, TAG, or triacylglyceride) is an ester derived from glycerol and three fatty acids. Triglycerides are the main constituents of body fat in humans and other animals, as well as vegetable fat. They are also present in the blood to enable the bidirectional transference of adipose fat and blood glucose from the liver, and are a major component of human skin oils. (Wikipedia) De novo biosynthesis of triglycerides is also known as the phosphatidic acid pathway, and it is mainly associated with the liver and adipose tissue. All membrane-localized enzymes are coloured dark green in the image. First, dihydroxyacetone phosphate (or glycerone phosphate) from glycolysis is used by the cytosolic enzyme glycerol-3-phosphate dehydrogenase [NAD(+)] to synthesize sn-glycerol 3-phosphate. Second, the mitochondrial outer membrane enzyme glycerol-3-phosphate acyltransferase esterifies an acyl-group to the sn-1 position of sn-glycerol 3-phosphate to form 1-acyl-sn-glycerol 3-phosphate (lysophosphatidic acid or LPA). The next three steps are localized to the endoplasmic reticulum membrane. The enzyme 1-acyl-sn-glycerol-3-phosphate acyltransferase converts LPA into phosphatidic acid (1,2-diacyl-sn-glycerol 3-phosphate) by esterifying an acyl-group to the sn-2 position of the glycerol backbone. Next, magnesium-dependent phosphatidate phosphatase catalyzes the conversion of phosphatidic acid into diacylglycerol. Last, the enzyme diacylglycerol O-acyltransferase synthesizes triacylglycerol from diacylglycerol and a fatty acyl-CoA.

## Reactions among these elements
1. Dihydroxyacetone phosphate + NADH => Glycerol 3-phosphate + NAD; enzyme: Glycerol-3-phosphate dehydrogenase [NAD(+)], cytoplasmic (Gpd1)
2. Isoheneicosanoyl-CoA + Glycerol 3-phosphate => Coenzyme A + LysoPA(i-21:0/0:0); enzyme: Glycerol-3-phosphate acyltransferase (Gpam)
3. LysoPA(i-21:0/0:0) + Isohexadecanoyl-CoA => Coenzyme A + PA(i-21:0/i-16:0); enzyme: 1-Acyl-sn-glycerol-3-phosphate acyltransferase (Agpat2)
4. PA(i-21:0/i-16:0) + Water => DG(i-21:0/i-16:0/0:0) + Phosphate; enzyme: Phosphatidate phosphatase (Lpin1)
5. DG(i-21:0/i-16:0/0:0) + Nonadecanoyl-CoA => TG(i-21:0/i-16:0/19:0) + Coenzyme A; enzyme: Diacylglycerol O-acyltransferase

## Proteins
Glycerol-3-phosphate dehydrogenase [NAD(+)], cytoplasmic (Gpd1, P13707)

## Metabolites
Coenzyme A; DG(i-21:0/i-16:0/0:0); Dihydroxyacetone phosphate; Glycerol 3-phosphate; Hydrogen Ion; Isoheneicosanoyl-CoA; Isohexadecanoyl-CoA; LysoPA(i-21:0/0:0); NAD; NADH; Nonadecanoyl-CoA; PA(i-21:0/i-16:0); Phosphate; TG(i-21:0/i-16:0/19:0); Water

## References
PMID 3027100, PMID 3755721, PMID 3015943, PMID 1721057, PMID 16682971, PMID 16141072, PMID 9299423, PMID 14656967, PMID 15367102, PMID 11792863, PMID 11138012, PMID 9789033